Fatty acid metabolism - Corynebacterium uberis
KEGG pathway cuw01212
Organism: Corynebacterium uberis (Prokaryotes > Bacteria > Actinomycetota > Corynebacterium)
Genes are placed on KEGG's reference pathway by orthology. The organism may not use every step.
Only part of this genome's gene assignments is listed here.
Class: Pathway map

## Reactions
* Acetyl-CoA => Malonyl-CoA. ATP + Acetyl-CoA + HCO3- <=> ADP + Orthophosphate + Malonyl-CoA (R00742, EC 6.4.1.2). Catalysed by acetyl-CoA/propionyl-CoA/long-chain acyl-CoA carboxylase, biotin carboxylase, biotin carboxyl carrier protein: LH390_02650, LH390_03555.
* Hexadecanoic acid => Palmitoyl-CoA. ATP + Hexadecanoic acid + CoA <=> AMP + Palmitoyl-CoA + Diphosphate (R01280, EC 6.2.1.3). Catalysed by long-chain-fatty-acid---CoA ligase: LH390_01235, LH390_08185.

## Modules complete in this genome
* beta-Oxidation, acyl-CoA synthesis (M00086)
